Gut microbiome atlas model msp_0934: Valine, leucine and isoleucine degradation
Organism: Bacteroides salanitronis (metagenomic species pangenome msp_0934)
9 reactions.
The model file names no subsystems; reactions are grouped by the subsystem or pathway that their identifiers have in BiGG, VMH, KEGG or MetaCyc, so a group may be only a fragment of its pathway.

reaction | equation | compartment | EC | gene rule | PMID
(R)-2-Methyl-3-oxopropanoyl-CoA CoA-carbonylmutase | L-methylmalonyl-CoA <-> Succinyl-CoA | cytosol | 5.4.99.2 | - | -
L-Leucine:2-oxoglutarate aminotransferase | 2-Oxoglutarate + L-Leucine <-> L-Glutamate + 4MOP | cytosol | 2.6.1.42, 2.6.1.6, 2.6.1.67 | - | -
4-methyl-2-oxopentanoate:ferredoxin oxidoreductase (decarboxylating | CoA + 4MOP + 2 Oxidizedferredoxin <-> CO2 + H+ + Isovaleryl-CoA + 2 Reducedferredoxin | cytosol | 1.2.7.7 | - | -
Propanoyl-CoA:carbon-dioxide ligase (ADP-forming) | ATP + Propionyl-CoA + H2CO3 -> ADP + Phosphate + H+ + D-methylmalonyl-CoA | cytosol | 6.4.1.3 | - | -
(R)-2-Methyl-3-oxopropanoyl-CoA 2-epimerase | L-methylmalonyl-CoA <-> D-methylmalonyl-CoA | cytosol | 5.1.99.1 | - | -
(S)-3-Hydroxy-3-methylglutaryl-CoA hydro-lyase | HMG-CoA <-> H2O + 3-Methylglutaconyl-CoA | cytosol | 4.2.1.18 | - | -
3-Methylcrotonoyl-CoA:carbon-dioxide ligase (ADP-forming) | ATP + H2CO3 + Dimethylacryloyl-CoA <-> ADP + Phosphate + H+ + 3-Methylglutaconyl-CoA | cytosol | 6.4.1.4 | - | -
3-Methylbutanoyl-CoA:(acceptor) 2,3-oxidoreductase | FADH2 + Dimethylacryloyl-CoA -> FAD + Isovaleryl-CoA | cytosol | 1.3.99.3, 1.3.99.10 | - | -
(S)-3-Hydroxyisobutyryl-CoA hydrolase | H2O + (S)-3-Hydroxyisobutyryl-CoA -> CoA + H+ + 3-Hydroxyisobutyrate | cytosol | 3.1.2.4 | - | -